A KEGG organism pathway
Organism: Streptococcus pneumoniae OXC141 (serotype 3) (Prokaryotes > Bacteria > Bacilli > Streptococcus)
Genes are placed on KEGG's reference pathway by orthology. The organism may not use every step.

Reactions
* Phosphatidate => CDP-diacylglycerol. CTP + Phosphatidate <=> Diphosphate + CDP-diacylglycerol (R01799, EC 2.7.7.41). Catalysed by phosphatidate cytidylyltransferase: SPNOXC02820.
* sn-Glycero-3-phosphocholine => sn-Glycerol 3-phosphate + Choline. sn-Glycero-3-phosphocholine + H2O <=> Choline + sn-Glycerol 3-phosphate (R01030, EC 3.1.4.46). Catalysed by glycerophosphoryl diester phosphodiesterase: SPNOXC08950.
* sn-Glycerol 3-phosphate <=> Glycerone phosphate. sn-Glycerol 3-phosphate + NAD+ <=> Glycerone phosphate + NADH + H+ (R00842, EC 1.1.1.94). Catalysed by glycerol-3-phosphate dehydrogenase (NAD(P)+): gpsA (SPNOXC18440).
* 1-Acyl-sn-glycerol 3-phosphate => Phosphatidate. Phosphatidate + CoA <=> 1-Acyl-sn-glycerol 3-phosphate + Acyl-CoA (R02241, EC 2.3.1.51). Catalysed by 1-acyl-sn-glycerol-3-phosphate acyltransferase: SPNOXC14270.
* sn-Glycerol 3-phosphate <=> Glycerone phosphate. sn-Glycerol 3-phosphate + NADP+ <=> Glycerone phosphate + NADPH + H+ (R00844, EC 1.1.1.94). Catalysed by glycerol-3-phosphate dehydrogenase (NAD(P)+): gpsA.
* sn-Glycerol 3-phosphate <=> Glycerone phosphate. sn-Glycerol 3-phosphate + Oxygen <=> Glycerone phosphate + Hydrogen peroxide (R00846, EC 1.1.3.21). Catalysed by alpha-glycerophosphate oxidase: glpO (SPNOXC19280).
* sn-Glycerol 3-phosphate => 1-Acyl-sn-glycerol 3-phosphate. Acyl phosphate + sn-Glycerol 3-phosphate <=> 1-Acyl-sn-glycerol 3-phosphate + Orthophosphate (R12241, EC 2.3.1.275). Catalysed by acyl phosphate:glycerol-3-phosphate acyltransferase: SPNOXC07640.
* sn-Glycero-3-phosphoethanolamine => Ethanolamine + sn-Glycerol 3-phosphate. sn-Glycero-3-phosphoethanolamine + H2O <=> Ethanolamine + sn-Glycerol 3-phosphate (R01470, EC 3.1.4.46). Catalysed by glycerophosphoryl diester phosphodiesterase: SPNOXC08950.
* CDP-diacylglycerol => Phosphatidylglycerophosphate. CDP-diacylglycerol + sn-Glycerol 3-phosphate <=> CMP + Phosphatidylglycerophosphate (R01801, EC 2.7.8.5). Catalysed by CDP-diacylglycerol---glycerol-3-phosphate 3-phosphatidyltransferase: pgsA (SPNOXC19640).
* Phosphatidylglycerol => Cardiolipin. 2 Phosphatidylglycerol <=> Cardiolipin + Glycerol (R07390, EC 2.7.8.-). Catalysed by cardiolipin synthase A/B: SPNOXC02240.

This pathway is Glycerophospholipid metabolism - Streptococcus pneumoniae OXC141 (serotype 3).
KEGG pathway snx00564
Class: Metabolism > Lipid metabolism
